# Cardiolipin Biosynthesis CL(18:1(11Z)/22:5(7Z,10Z,13Z,16Z,19Z)/22:5(7Z,10Z,13Z,16Z,19Z)/18:1(11Z)) (SMP0079038, PW080054)

Organism: Bos taurus
Category: Metabolic

## Steps
1. NADH + Dihydroxyacetone phosphate + Hydrogen Ion => NAD + Glycerol 3-phosphate; catalyst: Glycerol-3-phosphate dehydrogenase [NAD(+)], cytoplasmic (GPD1)
2. Glycerol 3-phosphate + cis-Vaccenoyl-CoA => Coenzyme A + LPA(18:1(11Z)/0:0); catalyst: Dihydroxyacetone phosphate acyltransferase (GNPAT)
3. Clupanodonoyl-CoA + LPA(18:1(11Z)/0:0) => Coenzyme A + PA(18:1(11Z)/22:5(7Z,10Z,13Z,16Z,19Z)); catalyst: 1-acyl-sn-glycerol-3-phosphate acyltransferase delta (AGPAT4)
4. Transport: PA(18:1(11Z)/22:5(7Z,10Z,13Z,16Z,19Z)) [Mitochondrial Outer Membrane] => PA(18:1(11Z)/22:5(7Z,10Z,13Z,16Z,19Z)) [Mitochondrial Inner Membrane]
5. Cytidine triphosphate + PA(18:1(11Z)/22:5(7Z,10Z,13Z,16Z,19Z)) => CDP-DG(18:1(11Z)/22:5(7Z,10Z,13Z,16Z,19Z)) + Pyrophosphate; catalyst: Phosphatidate cytidylyltransferase 2 (CDS2); EC 2.7.7.41
6. CDP-DG(18:1(11Z)/22:5(7Z,10Z,13Z,16Z,19Z)) + Glycerol 3-phosphate => Cytidine monophosphate + PGP(18:1(11Z)/22:5(7Z,10Z,13Z,16Z,19Z)); catalyst: CDP-diacylglycerol--glycerol-3-phosphate 3-phosphatidyltransferase, mitochondrial (PGS1); EC 2.7.8.5
7. Water + PGP(18:1(11Z)/22:5(7Z,10Z,13Z,16Z,19Z)) => Phosphate + PG(18:1(11Z)/22:5(7Z,10Z,13Z,16Z,19Z)); catalyst: Protein tyrosine phosphatase, mitochondrial 1 (PTPMT1)
8. CDP-DG(22:5(7Z,10Z,13Z,16Z,19Z)/18:1(11Z)) + PG(18:1(11Z)/22:5(7Z,10Z,13Z,16Z,19Z)) => Cytidine monophosphate + CL(18:1(11Z)/22:5(7Z,10Z,13Z,16Z,19Z)/22:5(7Z,10Z,13Z,16Z,19Z)/18:1(11Z)); catalyst: CRLS1 protein (CRLS1)

## Linked pathways
Glycolysis via Dihydroxyacetone phosphate

## Proteins
Glycerol-3-phosphate dehydrogenase [NAD(+)], cytoplasmic (GPD1, Q5EA88); Phosphatidate cytidylyltransferase 2 (CDS2, A0JNC1); Dihydroxyacetone phosphate acyltransferase (GNPAT, A4IF87); CDP-diacylglycerol--glycerol-3-phosphate 3-phosphatidyltransferase, mitochondrial (PGS1, Q2KJ28); CRLS1 protein (CRLS1, A5PJS7); Protein tyrosine phosphatase, mitochondrial 1 (PTPMT1, Q2NKZ7); 1-acyl-sn-glycerol-3-phosphate acyltransferase delta (AGPAT4, Q5E9R2)

## Metabolites
CDP-DG(18:1(11Z)/22:5(7Z,10Z,13Z,16Z,19Z)); CDP-DG(22:5(7Z,10Z,13Z,16Z,19Z)/18:1(11Z)); CL(18:1(11Z)/22:5(7Z,10Z,13Z,16Z,19Z)/22:5(7Z,10Z,13Z,16Z,19Z)/18:1(11Z)); Clupanodonoyl-CoA; Coenzyme A; Cytidine monophosphate; Cytidine triphosphate; Dihydroxyacetone phosphate; Glycerol 3-phosphate; Hydrogen Ion; LPA(18:1(11Z)/0:0); NAD; NADH; PA(18:1(11Z)/22:5(7Z,10Z,13Z,16Z,19Z)); PG(18:1(11Z)/22:5(7Z,10Z,13Z,16Z,19Z)); PGP(18:1(11Z)/22:5(7Z,10Z,13Z,16Z,19Z)); Phosphate; Pyrophosphate; Water; cis-Vaccenoyl-CoA

## Description
Cardiolipin (CL) is an important component of the inner mitochondrial membrane where it constitutes about 20% of the total lipid composition. It is essential for the optimal function of numerous enzymes that are involved in mitochondrial energy metabolism. (Wikipedia) Cardiolipin biosynthesis occurs mainly in the mitochondria, but there also exists an alternative synthesis route for CDP-diacylglycerol that takes place in the endoplasmic reticulum. This second route may supplement this pathway. All membrane-localized enzymes are coloured dark green in the image. First, dihydroxyacetone phosphate (or glycerone phosphate) from glycolysis is used by the cytosolic enzyme glycerol-3-phosphate dehydrogenase [NAD(+)] to synthesize sn-glycerol 3-phosphate. Second, the mitochondrial outer membrane enzyme glycerol-3-phosphate acyltransferase esterifies an acyl-group to the sn-1 position of sn-glycerol 3-phosphate to form 1-acyl-sn-glycerol 3-phosphate (lysophosphatidic acid or LPA). Third, the enzyme 1-acyl-sn-glycerol-3-phosphate acyltransferase converts LPA into phosphatidic acid (PA or 1,2-diacyl-sn-glycerol 3-phosphate) by esterifying an acyl-group to the sn-2 position of the glycerol backbone. PA is then transferred to the inner mitochondrial membrane to continue cardiolipin synthesis. Fourth, magnesium-dependent phosphatidate cytidylyltransferase catalyzes the conversion of PA into CDP-diacylglycerol. Fifth, CDP-diacylglycerol--glycerol-3-phosphate 3-phosphatidyltransferase synthesizes phosphatidylglycerophosphate (PGP). Sixth, phosphatidylglycerophosphatase and protein-tyrosine phosphatase dephosphorylates PGP to form phosphatidylglycerol (PG). Last, cardiolipin synthase catalyzes the synthesis of cardiolipin by transferring a phosphatidyl group from a second CDP-diacylglycerol to PG. It requires a divalent metal cation cofactor.